2702.178 (emmamglass/Gardnerella_Pangenome): Streptomycin biosynthesis
Organism: Gardnerella vaginalis
6 reactions and 10 genes.
The model file names no subsystems; reactions are grouped by the subsystem or pathway that their identifiers have in BiGG, VMH, KEGG or MetaCyc, so a group may be only a fragment of its pathway.
Gene identifiers with a prefix, such as gvg:HMPREF0421_20897, appear to be sequence matches in KEGG and can belong to other species.

1. Hexokinase (rxn34232_c), EC 2.7.1.1, 2.7.1.2
   ATP + D-Glucose <=> ADP + H+ + D-glucose-6-phosphate  (cytosol)
   Genes: gvg:HMPREF0421_20897 or art:Arth_0580 or tto:Thethe_01622 or gvg:HMPREF0421_20174 or pmo:Pmob_0855

2. 1D-myo-inositol-3-phosphate lyase (isomerizing) (rxn38174_c), EC 5.5.1.4
   6-O-phosphonato-alpha-D-glucopyranose => Inositol 3-phosphate  (cytosol)
   Genes: gvh:HMPREF9231_1287

3. Myo-Inositol-1(Or 4)-Monophosphatase (rxn28001_c), EC 3.1.3.25
   Inositol 3-phosphate + H2O => Phosphate + L-Inositol  (cytosol)
   Genes: gvg:HMPREF0421_20796

4. Dttp:Alpha-D-Glucose-1-Phosphate Thymidylyltransferase (rxn33715_c), EC 2.7.7.24
   Glucose-1-phosphate + TTP <=> PPi + dTDPglucose  (cytosol)
   Genes: gvg:HMPREF0421_20399

5. Dtdp-Glucose 4,6-Dehydratase (rxn33182_c), EC 4.2.1.46
   dTDPglucose => H2O + dTDP-4-oxo-6-deoxy-D-glucose  (cytosol)
   Genes: gvh:HMPREF9231_1155

6. dTDP-4-dehydro-6-deoxy-D-glucose 3,5-epimerase (rxn02000_c), EC 5.1.3.13
   dTDP-4-oxo-6-deoxy-D-glucose <=> dTDP-4-oxo-L-rhamnose  (cytosol)
   Genes: mhos:CXR34_13810

Genes: gvg:HMPREF0421_20897, art:Arth_0580, tto:Thethe_01622, gvg:HMPREF0421_20174, pmo:Pmob_0855, gvg:HMPREF0421_20796, gvh:HMPREF9231_1287, mhos:CXR34_13810, gvg:HMPREF0421_20399, gvh:HMPREF9231_1155